# Sulfur cycle - Mycobacterium leprae TN
KEGG pathway mle01320
Organism: Mycobacterium leprae TN (Prokaryotes > Bacteria > Actinomycetota > Mycobacterium)
Derived from the reference map by orthology, which does not show that the pathway is active here.
Only part of this genome's gene assignments is listed here.
Class: Pathway map

Sulfur is one of the six most common chemical elements CHNOPS that constitute living organisms. This map shows a biogeochemical cycle of sulfur compounds and how different microorganisms are responsible for chemical transformations under different environments including atmospheric, hydrospheric and lithospheric environments. Details of chemical reactions and responsible enzymes are shown in map00920 for Sulfur metabolism. Here chemical transformations are represented by KEGG modules, including sulfur reduction from elemental sulfur to hydrogen sulfide by sulfur-reducing bacteria and archaea, sulfide oxidation from hydrogen sulfide to elemental sulfur by sulfur-oxidizing phototrophs, sulfur oxidataion from thiosulfate to sulfate by sulfur-oxidizing chemotrophs, dissimilatory sulfate reduction by sulfate-reducing bacteria and archaea, and assimilatory sulfate reduction by both prokaryotes and eukaryotes excluding animals.

Reactions
- Hydrogen sulfide => L-Cysteine. O-Acetyl-L-serine + Hydrogen sulfide <=> L-Cysteine + Acetate (R00897, EC 2.5.1.47). Catalysed by cysteine synthase: cysK (ML0839).

Modules complete in this genome
- Cysteine biosynthesis, serine => cysteine (M00021)
